One subsystem of CL_bin_8_pep (JianfengLiu1/Biohydrogen_GEMs_iMeta), a genome-scale metabolic model of an organism or community that the file does not name: 3 reactions and 1 gene.
The model file names no subsystems; reactions are grouped by the subsystem or pathway that their identifiers have in BiGG, VMH, KEGG or MetaCyc, so a group may be only a fragment of its pathway.

reaction | equation | compartment | EC | gene rule | PMID
Adenylate kinase (d form) | DAMP + DATP ⇌ 2 DADP | cytosol | - | CL_bin_8_GM000520 | -
ADPglucose diphosphatase | ADPglucose + H2O → AMP + D-Glucose 1-phosphate + 2 H+ | cytosol | 3.6.1.13, 3.6.1.21, 3.6.1.9 | - | -
Adenylate kinase | CTP + DCMP ⇌ CDP + DCDP | cytosol | - | - | -

Subsystem: Nucleotides